Nucleotide interconversion in Bifidobacterium dentium ATCC 27679
Subsystem of AGORA2 Bifidobacterium dentium ATCC 27679, a genome-scale metabolic model of Bifidobacterium dentium ATCC 27679, version 2.01. It holds 46 reactions and 41 genes.

reaction | equation | compartment | EC | gene rule | PMID
Adenylate Kinase | AMP + ATP <-> 2 ADP | cytosol | 2.7.4.3 | 871562.3.256_17.peg | -
adenylate kinase (dTTP) | AMP + dTTP <-> ADP + dTDP | cytosol | - | 871562.3.256_17.peg | -
Adentylate Kinase (GTP) | AMP + GTP <-> ADP + GDP | cytosol | 2.7.4.10, 2.7.4.4 | 871562.3.256_17.peg | -
Adenylate Cyclase | ATP -> 3,5-cyclic AMP(1-) + Diphosphate | cytosol | 4.6.1.1 | HMPREF0168_RS09135 or HMPREF0168_RS09135 | -
Adenosine Kinase | Adenosine + ATP -> ADP + AMP + proton | cytosol | 2.7.1.20, 2.7.1.74 | HMPREF0168_RS04720 or WP_034255848.1 | -
ADPribose Diphosphatase | ADPribose + Water -> AMP + 2 proton + alpha-D-Ribose 5-phosphate | cytosol | 3.6.1.13 | WP_003842155.1 or HMPREF0168_RS00550 or HMPREF0168_RS04255 or WP_003841386.1 or HMPREF0168_RS04700 | -
Adenylosuccinate Synthase | L-aspartate + GTP + IMP -> N6-(1,2-Dicarboxyethyl)-AMP + GDP + 2 proton + hydrogenphosphate | cytosol | 6.3.4.4 | 871562.3.607.peg | -
3, 5-Bisphosphate Nucleotidase | Water + adenosine 3,5-bismonophosphate(4-) -> AMP + hydrogenphosphate | cytosol | 3.1.3.7, 3.1.3.97 | - | -
ATPcytidine 5-Phosphotransferase | ATP + Cytidine -> ADP + CMP + proton | cytosol | 2.7.1.213, 2.7.1.48 | HMPREF0168_RS05500 | -
cytidine kinase (GTP) | Cytidine + GTP -> CMP + GDP + proton | cytosol | 2.7.1.213, 2.7.1.48 | HMPREF0168_RS05500 | -
ITPcytidine 5-phosphotransferase | Cytidine + ITP(3-) -> CMP + proton + IDP(3-) | cytosol | 2.7.4.14 | HMPREF0168_RS03235 or HMPREF0168_RS03700 or WP_003840277.1 | -
Cytidylate Kinase (CMP) | ATP + CMP <-> ADP + CDP | cytosol | 2.7.4.14, 2.7.4.25 | WP_003840277.1 or HMPREF0168_RS03700 or HMPREF0168_RS03235 | -
adenylate kinase (CTP) | AMP + CTP <-> ADP + CDP | cytosol | - | 871562.3.256_17.peg | -
Cytidylate Kinase (dCMP) | ATP + dCMP <-> ADP + dCDP | cytosol | 2.7.4.13, 2.7.4.14, 2.7.4.25 | HMPREF0168_RS03235 or WP_003840277.1 or HMPREF0168_RS03700 | -
adenylate kinase (dCTP) | AMP + dCTP <-> ADP + dCDP | cytosol | - | 871562.3.256_17.peg | -
Deoxyadenosine Deaminase | 2-deoxyadenosine + Water + proton -> Deoxyinosine + Ammonium | cytosol | 3.5.4.4 | WP_003841535.1 or HMPREF0168_RS02410 | -
Deoxyguanylate Kinase (dGMP:ATP) | ATP + dGMP <-> ADP + dGDP | cytosol | 2.7.4.12, 2.7.4.13, 2.7.4.8 | (WP_003844862.1 or HMPREF0168_RS05975) or (WP_003844862.1 or HMPREF0168_RS05975) | -
adenylate kinase (dGTP) | AMP + dGTP <-> ADP + dGDP | cytosol | - | 871562.3.256_17.peg | -
Guanosine ribohydrolase | Guanosine + Water -> Guanine + D-ribose | cytosol | 3.2.2.1 | HMPREF0168_RS10555 or HMPREF0168_RS01430 | -
IMP Dehydrogenase | Water + IMP + Nicotinamide adenine dinucleotide -> proton + Nicotinamide adenine dinucleotide - reduced + Xanthosine 5-phosphate | cytosol | 1.1.1.205 | 871562.3.1670_19.peg | -
GMP Synthase | ATP + L-glutamine + Water + Xanthosine 5-phosphate -> AMP + L-glutamate + GMP + 2 proton + Diphosphate | cytosol | 6.3.5.2 | 871562.3.124_17.peg or 871562.3.1482_17.peg | -
Guanylate Kinase (GMP:ATP) | ATP + GMP <-> ADP + GDP | cytosol | 2.7.4.8 | (HMPREF0168_RS05975 or WP_003844862.1) or (HMPREF0168_RS05975 or WP_003844862.1) | -
guanylate kinase (GMPdATP) | dATP + GMP <-> dADP + GDP | cytosol | 2.7.4.8 | WP_003844862.1 or HMPREF0168_RS05975 | -
adenylate kinase (dATP) | AMP + dATP <-> ADP + dADP | cytosol | - | 871562.3.256_17.peg | -
ATP:AMP Phosphotransferase Ec:2.7.4.11 | ATP + dAMP(2-) <-> ADP + dADP | cytosol | 2.7.4.11 | WP_003837340.1 or HMPREF0168_RS07165 | -
Inosine hydrolase | Water + Inosine -> Hypoxanthine + D-ribose | cytosol | 3.2.2.8 | HMPREF0168_RS10555 or HMPREF0168_RS01430 | -
ATP:nucleoside-phosphate phosphotransferase | ATP + Nucleoside phosphate <-> ADP + Nucleoside diphosphate | cytosol | - | HMPREF0168_RS05975 or WP_003844862.1 | -
ribonucleoside-triphosphate reductase (ATP) | ATP + Reduced thioredoxin -> dATP + Water + Oxidized thioredoxin | cytosol | 1.17.4.2 | HMPREF0168_RS01025 | -
ribonucleoside-triphosphate reductase (GTP) | GTP + Reduced thioredoxin -> dGTP + Water + Oxidized thioredoxin | cytosol | 1.17.4.2 | HMPREF0168_RS01025 | -
Nucleoside triphosphate tripolyhydrolase | dGTP + Water -> Deoxyguanosine + triphosphate(5-) | cytosol | 3.1.5.1 | WP_003842480.1 or HMPREF0168_RS06240 | -
adenylate kinase (Inorganic triphosphate) | AMP + triphosphate(5-) <-> ADP + Diphosphate | cytosol | 2.7.4.3 | WP_003837340.1 or HMPREF0168_RS07165 | -
Sulfate Adenylyltransferase | ATP + proton + sulfate -> 5-adenylyl sulfate(2-) + Diphosphate | cytosol | 2.7.7.4 | 871562.3.549_4.peg or 871562.3.550_11.peg | -
Thymidylate Synthase | dUMP + 5,10-Methylenetetrahydrofolate -> 7,8-Dihydrofolate + dTMP | cytosol | 2.1.1.45 | 871562.3.182_20.peg | -
DTMP Kinase | ATP + dTMP -> ADP + dTDP | cytosol | 2.7.4.12, 2.7.4.13, 2.7.4.9 | HMPREF0168_RS08160 or WP_034255860.1 | -
UMP Kinase | ATP + UMP <-> ADP + UDP | cytosol | 2.7.4.14, 2.7.4.22, 2.7.4.4 | (WP_003837340.1 or HMPREF0168_RS07165) or (HMPREF0168_RS05975 or WP_003844862.1) | -
ATP:dUMP Phosphotransferase | ATP + dUMP <-> ADP + dUDP | cytosol | 3.2.1.18 | HMPREF0168_RS05975 or WP_003844862.1 | -
adenylate kinase (dUTP) | AMP + dUTP <-> ADP + dUDP | cytosol | - | 871562.3.256_17.peg | -
Guanosine Aminohydrolase | Guanosine + Water + proton <-> Ammonium + xanthosine | cytosol | 3.5.4.15 | WP_003840060.1 or HMPREF0168_RS03095 | -
Xanthosine hydrolase | Water + xanthosine -> D-ribose + Xanthine | cytosol | 3.2.2.8 | HMPREF0168_RS10555 or HMPREF0168_RS01430 | -
CTP Synthase (NH3) | ATP + Ammonium + UTP -> ADP + CTP + 2 proton + hydrogenphosphate | cytosol | 6.3.4.2 | (HMPREF0168_RS03870 or WP_003841295.1) or (WP_034255658.1 or HMPREF0168_RS02745) | -
dCTP deaminase | CTP + Water + proton -> Ammonium + UTP | cytosol | 3.5.4.13 | WP_003838455.1 or HMPREF0168_RS09570 | -
UTPcytidine 5-phosphotransferase | Cytidine + UTP -> CMP + proton + UDP | cytosol | 2.7.1.48 | HMPREF0168_RS05500 | -
ribonucleoside-triphosphate reductase (UTP) | Reduced thioredoxin + UTP -> dUTP + Water + Oxidized thioredoxin | cytosol | 1.17.4.2 | HMPREF0168_RS01025 | -
Uridine triphosphate:AMP phosphotransferase | AMP + UTP <-> ADP + UDP | cytosol | 2.7.4.10 | 871562.3.256_17.peg | -
ribonucleoside-triphosphate reductase (CTP) | CTP + Reduced thioredoxin -> dCTP + Water + Oxidized thioredoxin | cytosol | 1.17.4.2 | HMPREF0168_RS01025 | -
dCTP deaminase | dCTP + Water + proton -> dUTP + Ammonium | cytosol | 3.5.4.13 | WP_003838455.1 or HMPREF0168_RS09570 | -

Genes: 871562.3.256_17.peg, WP_003837340.1, HMPREF0168_RS07165, HMPREF0168_RS09135, HMPREF0168_RS04720, WP_034255848.1, WP_003842155.1, HMPREF0168_RS00550, HMPREF0168_RS04255, WP_003841386.1, HMPREF0168_RS04700, 871562.3.607.peg, HMPREF0168_RS03870, WP_003841295.1, WP_034255658.1, HMPREF0168_RS02745, HMPREF0168_RS05500, HMPREF0168_RS03235, HMPREF0168_RS03700, WP_003840277.1, WP_003841535.1, HMPREF0168_RS02410, WP_003838455.1, HMPREF0168_RS09570, WP_003844862.1, HMPREF0168_RS05975, HMPREF0168_RS08160, WP_034255860.1, 871562.3.124_17.peg, 871562.3.1482_17.peg, HMPREF0168_RS10555, HMPREF0168_RS01430, 871562.3.1670_19.peg, WP_003842480.1, HMPREF0168_RS06240, HMPREF0168_RS01025, 871562.3.549_4.peg, 871562.3.550_11.peg, 871562.3.182_20.peg, WP_003840060.1, HMPREF0168_RS03095